Cardiolipin Biosynthesis CL(a-13:0/i-19:0/a-15:0/a-25:0)[rac] (PW551843)

Organism: Mus musculus
Category: Metabolic
Propagated by homology from PW486846

Summary:
Cardiolipin (CL) is an important component of the inner mitochondrial membrane where it constitutes about 20% of the total lipid composition. It is essential for the optimal function of numerous enzymes that are involved in mitochondrial energy metabolism (Wikipedia). Cardiolipin biosynthesis occurs mainly in the mitochondria, but there also exists an alternative synthesis route for CDP-diacylglycerol that takes place in the endoplasmic reticulum. This second route may supplement this pathway. All membrane-localized enzymes are coloured dark green in the image. First, dihydroxyacetone phosphate (or glycerone phosphate) from glycolysis is used by the cytosolic enzyme glycerol-3-phosphate dehydrogenase [NAD(+)] to synthesize sn-glycerol 3-phosphate. Second, the mitochondrial outer membrane enzyme glycerol-3-phosphate acyltransferase esterifies an acyl-group to the sn-1 position of sn-glycerol 3-phosphate to form 1-acyl-sn-glycerol 3-phosphate (lysophosphatidic acid or LPA). Third, the enzyme 1-acyl-sn-glycerol-3-phosphate acyltransferase converts LPA into phosphatidic acid (PA or 1,2-diacyl-sn-glycerol 3-phosphate) by esterifying an acyl-group to the sn-2 position of the glycerol backbone. PA is then transferred to the inner mitochondrial membrane to continue cardiolipin synthesis. Fourth, magnesium-dependent phosphatidate cytidylyltransferase catalyzes the conversion of PA into CDP-diacylglycerol. Fifth, CDP-diacylglycerol--glycerol-3-phosphate 3-phosphatidyltransferase synthesizes phosphatidylglycerophosphate (PGP). Sixth, phosphatidylglycerophosphatase and protein-tyrosine phosphatase dephosphorylates PGP to form phosphatidylglycerol (PG). Last, cardiolipin synthase catalyzes the synthesis of cardiolipin by transferring a phosphatidyl group from a second CDP-diacylglycerol to PG. It requires a divalent metal cation cofactor.

Proteins:
Glycerol-3-phosphate dehydrogenase [NAD(+)], cytoplasmic (Gpd1, P13707); Glycerol-3-phosphate dehydrogenase [NAD(+)], cytoplasmic (Gpd1, Q5DTS5); 1-Acyl-sn-glycerol-3-phosphate acyltransferase epsilon (Agpat5, Q9D1E8); 1-acyl-sn-glycerol-3-phosphate acyltransferase epsilon (Agpat5, Q8CGN6); Phosphatidate cytidylyltransferase 2 (Cds2, Q99L43); Phosphatidate cytidylyltransferase 2 (Cds2, Q6NSU1); CDP-diacylglycerol--glycerol-3-phosphate 3-phosphatidyltransferase, mitochondrial (Pgs1, Q8BHF7); CDP-diacylglycerol--glycerol-3-phosphate 3-phosphatidyltransferase, mitochondrial (Pgs1, Q8R4R7); Phosphatidylglycerophosphatase and protein-tyrosine phosphatase 1 (Ptpmt1, Q66GT5); Phosphatidylglycerophosphatase and protein-tyrosine phosphatase 1 (Ptpmt1, Q9D622); Glycerol-3-phosphate acyltransferase; Cardiolipin synthase

Genes in the diagram:
Gpam, Crls1

Metabolites:
Anteisotridecanoyl-CoA; CDP-DG(a-13:0/i-19:0); CDP-DG(a-15:0/a-25:0); Coenzyme A; Cytidine monophosphate; Cytidine triphosphate; Dihydroxyacetone phosphate; Glycerol 3-phosphate; Hydrogen Ion; Isononadecanoyl-CoA; LysoPA(a-13:0/0:0); NAD; NADH; PA(a-13:0/i-19:0); PG(16:0/16:0); PGP(a-13:0/i-19:0); Phosphate; Pyrophosphate; Water

Reactions among these elements:
1. Dihydroxyacetone phosphate + NADH => Glycerol 3-phosphate + NAD; catalysed by Glycerol-3-phosphate dehydrogenase [NAD(+)], cytoplasmic (Gpd1)
2. Anteisotridecanoyl-CoA + Glycerol 3-phosphate => Coenzyme A + LysoPA(a-13:0/0:0); catalysed by Glycerol-3-phosphate acyltransferase
3. LysoPA(a-13:0/0:0) + Isononadecanoyl-CoA => PA(a-13:0/i-19:0) + Coenzyme A; catalysed by 1-Acyl-sn-glycerol-3-phosphate acyltransferase epsilon
4. Cytidine triphosphate + PA(a-13:0/i-19:0) => Pyrophosphate + CDP-DG(a-13:0/i-19:0); catalysed by Phosphatidate cytidylyltransferase 2
5. CDP-DG(a-13:0/i-19:0) + Glycerol 3-phosphate => PGP(a-13:0/i-19:0) + Cytidine monophosphate; catalysed by CDP-diacylglycerol--glycerol-3-phosphate 3-phosphatidyltransferase, mitochondrial